Phospholipid Biosynthesis CL(14:1(9Z)/16:0/18:1(11Z)/18:1(9Z)) (PW760317)

Organism: Escherichia coli
Category: Metabolic

Description
Phospholipids are membrane components in E. coli. The major phospholipids of E. coli are phosphatidylethanolamine, phosphatidylglycerol and cardiolipin. All phospholipids contain sn-glycerol-3-phosphate esterified with fatty acids at the sn-1 and sn-2 positions. The reaction starts from a glycerone phosphate (dihydroxyacetone phosphate) produced in glycolysis. The glycerone phosphate is transformed to a sn-glycerol 3-phosphate (glycerol 3 phosphate) by NADPH driven glycerol-3-phosphate dehydrogenase. Sn-glycerol 3-phosphate is transformed to a 1-acyl-sn-glycerol 3-phosphate(1-oleyl-2-lyso-phosphatidate , 1-palmitoylglycerol 3-phosphate , 1-stearoyl-sn-glycerol 3-phosphate). This can be achieve by a sn-glycerol-3-phosphate 1-0-acyltransferase that interacts either with a long-chain acyl-CoA or with an acyl-[acp]. The 1-acyl-sn-glycerol 3-phosphate is transformed into a 1,2-diacyl-sn-glycerol 3-phosphate through a 1-acylglycerol-3-phosphate O-acyltransferase. This compound is then converted into a CPD-diacylglycerol through a CTP (phosphatidate cytididyltransferase. CPD-diacylglycerol can be transformed either to a L-1-phosphatidylserine or a L-1-phosphatidylglycerol-phosphate through a phosphatidylserine synthase or a phosphatidylglycerophosphate synthase respectively. The L-1-phosphatidylserine transforms into L-1-phosphatidylethanolamine through a phosphatidylserine decarboxylase, o the other hand L-1-phosphatidylglycerol-phosphate gets transformed into a L-1-phosphatidyl-glycerol through a phosphatidylglycerophosphatase. These 2 products combines produce a cardiolipin and a ethanolamine. The L-1 phosphatidyl-glycerol can also interact with cardiolipin synthase resulting in a glycerol and a cardiolipin.

References
PMID 26443744